Fatty acid synthesis in Campylobacter coli 111 3
Subsystem of AGORA2 Campylobacter coli 111 3, a genome-scale metabolic model of Campylobacter coli 111 3, version 2.01. It holds 109 reactions and 8 genes.

reaction | equation | compartment | EC | gene rule | PMID
3OAS2M3: 2-methylpropionyl-ACPmalonyl-[acyl-carrier-protein] C-acyltransferase (decarboxylating) | 2-methylpropionyl-ACP,isobutyryl-ACP + H+ + Malonyl-[acyl-carrier protein] -> 4-methyl-3-oxo-pentanoyl-ACP + acyl carrier protein + CO2 | cytosol | 2.3.1.41 | (CCO1_RS02610 or CCO1_RS01825) and CCO1_RS01210 | -
3OAR4M5: 4-methyl-3-oxo-pentanoyl-ACPNADP+ oxidoreductase | 4-methyl-3-oxo-pentanoyl-ACP + H+ + NADPH <-> 4-methyl-3-hydroxy-pentanoyl-ACP + NADP+ | cytosol | 1.1.1.100 | CCO1_RS01230 or CCO1_RS07345 | -
AACPS7: acyl-[acyl-carrier-protein] synthetase  (n-C12:0) | acyl carrier protein + ATP + laurate -> AMP + Dodecanoyl-ACP (n-C12:0ACP) + Diphosphate | cytosol | 6.2.1.20 | - | -
3OAS140: 3-oxoacyl-[acyl-carrier-protein] synthase (n-C14:0) | Dodecanoyl-ACP (n-C12:0ACP) + H+ + Malonyl-[acyl-carrier protein] -> 3-Oxotetradecanoyl-[acyl-carrier protein] + acyl carrier protein + CO2 | cytosol | 2.3.1.41 | (CCO1_RS02610 or CCO1_RS01825) and CCO1_RS01210 | -
3OAR140: 3-oxoacyl-[acyl-carrier-protein] reductase (n-C14:0) | 3-Oxotetradecanoyl-[acyl-carrier protein] + H+ + NADPH <-> (R)-3-Hydroxytetradecanoyl-[acyl-carrier protein] + NADP+ | cytosol | 1.1.1.100 | (CCO1_RS07345 or CCO1_RS01230) or WP_002782188.1 | -
3HAD140: 3-hydroxyacyl-[acyl-carrier-protein] dehydratase (n-C14:0) | (R)-3-Hydroxytetradecanoyl-[acyl-carrier protein] -> H2O + trans-Tetradec-2-enoyl-[acyl-carrier protein] | cytosol | 4.2.1.59 | - | -
EAR140x: enoyl-[acyl-carrier-protein] reductase (NADH) (n-C14:0) | H+ + NADH + trans-Tetradec-2-enoyl-[acyl-carrier protein] -> Myristoyl-ACP (n-C14:0ACP) + NAD+ | cytosol | 1.3.1.9 | CCO1_RS06910 | -
3OAS160: 3-oxoacyl-[acyl-carrier-protein] synthase (n-C16:0) | H+ + Malonyl-[acyl-carrier protein] + Myristoyl-ACP (n-C14:0ACP) -> 3-Oxohexadecanoyl-[acyl-carrier protein] + acyl carrier protein + CO2 | cytosol | 2.3.1.41 | (CCO1_RS01825 or CCO1_RS02610) and CCO1_RS01210 | -
3OAR160: 3-oxoacyl-[acyl-carrier-protein] reductase (n-C16:0) | 3-Oxohexadecanoyl-[acyl-carrier protein] + H+ + NADPH <-> R-3-hydroxypalmitoyl-[acyl-carrier protein] + NADP+ | cytosol | 1.1.1.100 | (CCO1_RS01230 or CCO1_RS07345) or WP_002782188.1 | -
3OAS3M4: 3-methylbutanoyl-ACPmalonyl-[acyl-carrier-protein] C-acyltransferase (decarboxylating) | 3-methylbutanoyl-ACP,isovaleryl-ACP + H+ + Malonyl-[acyl-carrier protein] -> 5-methyl-3-oxo-hexanoyl-ACP + acyl carrier protein + CO2 | cytosol | 2.3.1.41 | CCO1_RS01210 and (CCO1_RS01825 or CCO1_RS02610) | -
3OAR5M6: 5-methyl-3-oxo-hexanoyl-ACPNADP+ oxidoreductase | 5-methyl-3-oxo-hexanoyl-ACP + H+ + NADPH <-> 5-methyl-3-hydroxy-hexanoyl-ACP + NADP+ | cytosol | 1.1.1.100 | CCO1_RS01230 or CCO1_RS07345 | -
3HAD5M6: 5-methyl-3-hydroxy-hexanoyl-ACP hydro-lyase | 5-methyl-3-hydroxy-hexanoyl-ACP -> 5-methyl-trans-hex-2-enoyl-ACP + H2O | cytosol | 4.2.1.59 | - | -
EAR5M6x: 5-methyl-trans-hex-2-enoyl-ACPNAD+ oxidoreductase (A-specific) | 5-methyl-trans-hex-2-enoyl-ACP + H+ + NADH -> 5-methyl-hexanoyl-ACP + NAD+ | cytosol | 1.3.1.9 | CCO1_RS06910 | -
3OAS5M6: 5-methyl-hexanoyl-ACPmalonyl-[acyl-carrier-protein] C-acyltransferase (decarboxylating) | 5-methyl-hexanoyl-ACP + H+ + Malonyl-[acyl-carrier protein] -> 7-methyl-3-oxo-octanoyl-ACP + acyl carrier protein + CO2 | cytosol | 2.3.1.41 | (CCO1_RS02610 or CCO1_RS01825) and CCO1_RS01210 | -
3OAR7M8: 7-methyl-3-oxo-octanoyl-ACPNADP+ oxidoreductase | 7-methyl-3-oxo-octanoyl-ACP + H+ + NADPH <-> 7-methyl-3-hydroxy-octanoyl-ACP + NADP+ | cytosol | 1.1.1.100 | CCO1_RS01230 or CCO1_RS07345 | -
3HAD7M8: 7-methyl-3-hydroxy-octanoyl-ACP hydro-lyase | 7-methyl-3-hydroxy-octanoyl-ACP -> 7-methyl-trans-oct-2-enoyl-ACP + H2O | cytosol | 4.2.1.59 | - | -
EAR7M8x: 7-methyl-trans-oct-2-enoyl-ACPNAD+ oxidoreductase (A-specific) | 7-methyl-trans-oct-2-enoyl-ACP + H+ + NADH -> 7-methyl-octanoyl-ACP + NAD+ | cytosol | 1.3.1.9 | CCO1_RS06910 | -
3OAS7M8: 7-methyl-octanoyl-ACPmalonyl-[acyl-carrier-protein] C-acyltransferase (decarboxylating) | 7-methyl-octanoyl-ACP + H+ + Malonyl-[acyl-carrier protein] -> 9-methyl-3-oxo-decanoyl-ACP + acyl carrier protein + CO2 | cytosol | 2.3.1.41 | CCO1_RS01210 and (CCO1_RS01825 or CCO1_RS02610) | -
3OAR9M10: 9-methyl-3-oxo-decanoyl-ACPNADP+ oxidoreductase | 9-methyl-3-oxo-decanoyl-ACP + H+ + NADPH <-> 9-methyl-3-hydroxy-decanoyl-ACP + NADP+ | cytosol | 1.1.1.100 | CCO1_RS07345 or CCO1_RS01230 | -
3HAD9M10: 9-methyl-3-hydroxy-decanoyl-ACP hydro-lyase | 9-methyl-3-hydroxy-decanoyl-ACP -> 9-methyl-trans-dec-2-enoyl-ACP + H2O | cytosol | 4.2.1.59 | - | -
EAR9M10x: 9-methyl-trans-dec-2-enoyl-ACPNAD+ oxidoreductase (A-specific) | 9-methyl-trans-dec-2-enoyl-ACP + H+ + NADH -> 9-methyl-decanoyl-ACP + NAD+ | cytosol | 1.3.1.9 | CCO1_RS06910 | -
3OAS9M10: 9-methyl-decanoyl-ACPmalonyl-[acyl-carrier-protein] C-acyltransferase (decarboxylating) | 9-methyl-decanoyl-ACP + H+ + Malonyl-[acyl-carrier protein] -> 11-methyl-3-oxo-dodecanoyl-ACP + acyl carrier protein + CO2 | cytosol | 2.3.1.41 | (CCO1_RS02610 or CCO1_RS01825) and CCO1_RS01210 | -
3OAR11M12: 11-methyl-3-oxo-dodecanoyl-ACPNADP+ oxidoreductase | 11-methyl-3-oxo-dodecanoyl-ACP + H+ + NADPH <-> 11-methyl-3-hydroxy-dodecanoyl-ACP + NADP+ | cytosol | 1.1.1.100 | CCO1_RS01230 or CCO1_RS07345 | -
3HAD11M12: 11-methyl-3-hydroxy-dodecanoyl-ACP hydro-lyase | 11-methyl-3-hydroxy-dodecanoyl-ACP -> 11-methyl-trans-dodec-2-enoyl-ACP + H2O | cytosol | 4.2.1.59 | - | -
EAR11M12x: 11-methyl-trans-dodec-2-enoyl-ACPNAD+ oxidoreductase (A-specific) | 11-methyl-trans-dodec-2-enoyl-ACP + H+ + NADH -> 11-methyl-dodecanoyl-ACP + NAD+ | cytosol | 1.3.1.9 | CCO1_RS06910 | -
3OAS11M12: 11-methyl-dodecanoyl-ACPmalonyl-[acyl-carrier-protein] C-acyltransferase (decarboxylating) | 11-methyl-dodecanoyl-ACP + H+ + Malonyl-[acyl-carrier protein] -> 13-methyl-3-oxo-tetra-decanoyl-ACP + acyl carrier protein + CO2 | cytosol | 2.3.1.41 | CCO1_RS01210 and (CCO1_RS01825 or CCO1_RS02610) | -
3OAR13M14: 13-methyl-3-oxo-tetra-decanoyl-ACPNADP+ oxidoreductase | 13-methyl-3-oxo-tetra-decanoyl-ACP + H+ + NADPH <-> 13-methyl-3-hydroxy-tetra-decanoyl-ACP + NADP+ | cytosol | 1.1.1.100 | CCO1_RS01230 or CCO1_RS07345 | -
3HAD13M14: 13-methyl-3-hydroxy-tetra-decanoyl-ACP hydro-lyase | 13-methyl-3-hydroxy-tetra-decanoyl-ACP -> 13-methyl-trans-tetra-dec-2-enoyl-ACP + H2O | cytosol | 4.2.1.59 | - | -
EAR13M14x: 13-methyl-trans-tetra-dec-2-enoyl-ACPNAD+ oxidoreductase (A-specific) | 13-methyl-trans-tetra-dec-2-enoyl-ACP + H+ + NADH -> 13-methyl-tetra-decanoyl-ACP + NAD+ | cytosol | 1.3.1.9 | CCO1_RS06910 | -
3OAS13M14: 13-methyl-tetra-decanoyl-ACPmalonyl-[acyl-carrier-protein] C-acyltransferase (decarboxylating) | 13-methyl-tetra-decanoyl-ACP + H+ + Malonyl-[acyl-carrier protein] -> 15-methyl-3-oxo-hexa-decanoyl-ACP + acyl carrier protein + CO2 | cytosol | 2.3.1.41 | CCO1_RS01210 and (CCO1_RS02610 or CCO1_RS01825) | -
3OAR15M16: 15-methyl-3-oxo-hexa-decanoyl-ACPNADP+ oxidoreductase | 15-methyl-3-oxo-hexa-decanoyl-ACP + H+ + NADPH <-> 15-methyl-3-hydroxy-hexa-decanoyl-ACP + NADP+ | cytosol | 1.1.1.100 | CCO1_RS01230 or CCO1_RS07345 | -
3HAD15M16: 15-methyl-3-hydroxy-hexa-decanoyl-ACP hydro-lyase | 15-methyl-3-hydroxy-hexa-decanoyl-ACP -> 15-methyl-trans-hexa-dec-2-enoyl-ACP + H2O | cytosol | 4.2.1.59 | - | -
EAR15M16x: 15-methyl-trans-hexa-dec-2-enoyl-ACPNAD+ oxidoreductase (A-specific) | 15-methyl-trans-hexa-dec-2-enoyl-ACP + H+ + NADH -> 15-methyl-hexa-decanoyl-ACP + NAD+ | cytosol | 1.3.1.9 | CCO1_RS06910 | -
3OAS4M3O6: 4-methyl-3-oxo-hexanoyl-ACPmalonyl-[acyl-carrier-protein] C-acyltransferase (decarboxylating) | 2-methylbutanoyl-ACP,2-methylbutyryl-ACP + H+ + Malonyl-[acyl-carrier protein] -> 4-methyl-3-oxo-hexanoyl-ACP + acyl carrier protein + CO2 | cytosol | 2.3.1.41 | CCO1_RS01210 and (CCO1_RS02610 or CCO1_RS01825) | -
3OAR4M6: 4-methyl-3-oxo-hexanoyl-ACPNADP+ oxidoreductase | 4-methyl-3-oxo-hexanoyl-ACP + H+ + NADPH <-> 4-methyl-3-hydroxy-hexanoyl-ACP + NADP+ | cytosol | 1.1.1.100 | CCO1_RS07345 or CCO1_RS01230 | -
3HAD4M6: 4-methyl-3-hydroxy-hexanoyl-ACP hydro-lyase | 4-methyl-3-hydroxy-hexanoyl-ACP -> 4-methyl-trans-hex-2-enoyl-ACP + H2O | cytosol | 4.2.1.59 | - | -
EAR4M6x: 4-methyl-trans-hex-2-enoyl-ACPNAD+ oxidoreductase (A-specific) | 4-methyl-trans-hex-2-enoyl-ACP + H+ + NADH -> 4-methyl-hexanoyl-ACP + NAD+ | cytosol | 1.3.1.9 | CCO1_RS06910 | -
3OAS4M6: 4-methyl-hexanoyl-ACPmalonyl-[acyl-carrier-protein] C-acyltransferase (decarboxylating) | 4-methyl-hexanoyl-ACP + H+ + Malonyl-[acyl-carrier protein] -> 6-methyl-3-oxo-octanoyl-ACP + acyl carrier protein + CO2 | cytosol | 2.3.1.41 | (CCO1_RS01825 or CCO1_RS02610) and CCO1_RS01210 | -
3OAR6M8: 6-methyl-3-oxo-octanoyl-ACPNADP+ oxidoreductase | 6-methyl-3-oxo-octanoyl-ACP + H+ + NADPH <-> 6-methyl-3-hydroxy-octanoyl-ACP + NADP+ | cytosol | 1.1.1.100 | CCO1_RS01230 or CCO1_RS07345 | -
3HAD6M8: 6-methyl-3-hydroxy-octanoyl-ACP hydro-lyase | 6-methyl-3-hydroxy-octanoyl-ACP -> 6-methyl-trans-oct-2-enoyl-ACP + H2O | cytosol | 4.2.1.59 | - | -
EAR6M8x: 6-methyl-trans-oct-2-enoyl-ACPNAD+ oxidoreductase (A-specific) | 6-methyl-trans-oct-2-enoyl-ACP + H+ + NADH -> 6-methyl-octanoyl-ACP + NAD+ | cytosol | 1.3.1.9 | CCO1_RS06910 | -
3OAS6M8: 6-methyl-octanoyl-ACPmalonyl-[acyl-carrier-protein] C-acyltransferase (decarboxylating) | 6-methyl-octanoyl-ACP + H+ + Malonyl-[acyl-carrier protein] -> 8-methyl-3-oxo-decanoyl-ACP + acyl carrier protein + CO2 | cytosol | 2.3.1.41 | CCO1_RS01210 and (CCO1_RS01825 or CCO1_RS02610) | -
3OAR8M10: 8-methyl-3-oxo-decanoyl-ACPNADP+ oxidoreductase | 8-methyl-3-oxo-decanoyl-ACP + H+ + NADPH <-> 8-methyl-3-hydroxy-decanoyl-ACP + NADP+ | cytosol | 1.1.1.100 | CCO1_RS07345 or CCO1_RS01230 | -
3HAD8M10: 8-methyl-3-hydroxy-decanoyl-ACP hydro-lyase | 8-methyl-3-hydroxy-decanoyl-ACP -> 8-methyl-trans-dec-2-enoyl-ACP + H2O | cytosol | 4.2.1.59 | - | -
EAR8M10x: 8-methyl-trans-dec-2-enoyl-ACPNAD+ oxidoreductase (A-specific) | 8-methyl-trans-dec-2-enoyl-ACP + H+ + NADH -> 8-methyl-decanoyl-ACP + NAD+ | cytosol | 1.3.1.9 | CCO1_RS06910 | -
3OAS8M10: 8-methyl-decanoyl-ACPmalonyl-[acyl-carrier-protein] C-acyltransferase (decarboxylating) | 8-methyl-decanoyl-ACP + H+ + Malonyl-[acyl-carrier protein] -> 10-methyl-3-oxo-dodecanoyl-ACP + acyl carrier protein + CO2 | cytosol | 2.3.1.41 | (CCO1_RS01825 or CCO1_RS02610) and CCO1_RS01210 | -
3OAR10M12: 10-methyl-3-oxo-dodecanoyl-ACPNADP+ oxidoreductase | 10-methyl-3-oxo-dodecanoyl-ACP + H+ + NADPH <-> 10-methyl-3-hydroxy-dodecanoyl-ACP + NADP+ | cytosol | 1.1.1.100 | CCO1_RS07345 or CCO1_RS01230 | -
3HAD10M12: 10-methyl-3-hydroxy-dodecanoyl-ACP hydro-lyase | 10-methyl-3-hydroxy-dodecanoyl-ACP -> 10-methyl-trans-dodec-2-enoyl-ACP + H2O | cytosol | 4.2.1.59 | - | -
EAR10M12x: 10-methyl-trans-dodec-2-enoyl-ACPNAD+ oxidoreductase (A-specific) | 10-methyl-trans-dodec-2-enoyl-ACP + H+ + NADH -> 10-methyl-dodecanoyl-ACP + NAD+ | cytosol | 1.3.1.9 | CCO1_RS06910 | -
3OAS10M12: 10-methyl-dodecanoyl-ACPmalonyl-[acyl-carrier-protein] C-acyltransferase (decarboxylating) | 10-methyl-dodecanoyl-ACP + H+ + Malonyl-[acyl-carrier protein] -> 12-methyl-3-oxo-tetra-decanoyl-ACP + acyl carrier protein + CO2 | cytosol | 2.3.1.41 | CCO1_RS01210 and (CCO1_RS02610 or CCO1_RS01825) | -
3OAR12M14: 12-methyl-3-oxo-tetra-decanoyl-ACPNADP+ oxidoreductase | 12-methyl-3-oxo-tetra-decanoyl-ACP + H+ + NADPH <-> 12-methyl-3-hydroxy-tetra-decanoyl-ACP + NADP+ | cytosol | 1.1.1.100 | CCO1_RS01230 or CCO1_RS07345 | -
3HAD12M14: 12-methyl-3-hydroxy-tetra-decanoyl-ACP hydro-lyase | 12-methyl-3-hydroxy-tetra-decanoyl-ACP -> 12-methyl-trans-tetra-dec-2-enoyl-ACP + H2O | cytosol | 4.2.1.59 | - | -
EAR12M14x: 12-methyl-trans-tetra-dec-2-enoyl-ACPNAD+ oxidoreductase (A-specific) | 12-methyl-trans-tetra-dec-2-enoyl-ACP + H+ + NADH -> 12-methyl-tetra-decanoyl-ACP + NAD+ | cytosol | 1.3.1.9 | CCO1_RS06910 | -
3OAS12M14: 12-methyl-tetra-decanoyl-ACPmalonyl-[acyl-carrier-protein] C-acyltransferase (decarboxylating) | 12-methyl-tetra-decanoyl-ACP + H+ + Malonyl-[acyl-carrier protein] -> 14-methyl-3-oxo-hexa-decanoyl-ACP + acyl carrier protein + CO2 | cytosol | 2.3.1.41 | (CCO1_RS02610 or CCO1_RS01825) and CCO1_RS01210 | -
3OAR14M16: 14-methyl-3-oxo-hexa-decanoyl-ACPNADP+ oxidoreductase | 14-methyl-3-oxo-hexa-decanoyl-ACP + H+ + NADPH <-> 14-methyl-3-hydroxy-hexa-decanoyl-ACP + NADP+ | cytosol | 1.1.1.100 | CCO1_RS01230 or CCO1_RS07345 | -
3HAD14M16: 14-methyl-3-hydroxy-hexa-decanoyl-ACP hydro-lyase | 14-methyl-3-hydroxy-hexa-decanoyl-ACP -> 14-methyl-trans-hexa-dec-2-enoyl-ACP + H2O | cytosol | 4.2.1.59 | - | -
EAR14M16x: 14-methyl-trans-hexa-dec-2-enoyl-ACPNAD+ oxidoreductase (A-specific) | 14-methyl-trans-hexa-dec-2-enoyl-ACP + H+ + NADH -> 14-methyl-hexa-decanoyl-ACP + NAD+ | cytosol | 1.3.1.9 | CCO1_RS06910 | -
EAR10M11x: 10-methyl-trans-undec-2-enoyl-ACPNAD+ oxidoreductase (A-specific) | 10-methyl-trans-undec-2-enoyl-ACP + H+ + NADH -> 10-methyl-undecanoyl-ACP + NAD+ | cytosol | 1.3.1.9 | CCO1_RS06910 | -
3OAS10M11: 10-methyl-undecanoyl-ACPmalonyl-[acyl-carrier-protein] C-acyltransferase (decarboxylating) | 10-methyl-undecanoyl-ACP + H+ + Malonyl-[acyl-carrier protein] -> 12-methyl-3-oxo-tridecanoyl-ACP + acyl carrier protein + CO2 | cytosol | 2.3.1.41 | CCO1_RS01210 and (CCO1_RS02610 or CCO1_RS01825) | -
3OAR12M13: 12-methyl-3-oxo-tridecanoyl-ACPNADP+ oxidoreductase | 12-methyl-3-oxo-tridecanoyl-ACP + H+ + NADPH <-> 12-methyl-3-hydroxy-tridecanoyl-ACP + NADP+ | cytosol | 1.1.1.100 | CCO1_RS07345 or CCO1_RS01230 | -
EAR12M13x: 12-methyl-trans-tridec-2-enoyl-ACPNAD+ oxidoreductase (A-specific) | 12-methyl-trans-tridec-2-enoyl-ACP + H+ + NADH -> 12-methyl-tridecanoyl-ACP + NAD+ | cytosol | 1.3.1.9 | CCO1_RS06910 | -
3OAS12M13: 12-methyl-tridecanoyl-ACPmalonyl-[acyl-carrier-protein] C-acyltransferase (decarboxylating) | 12-methyl-tridecanoyl-ACP + H+ + Malonyl-[acyl-carrier protein] -> 14-methyl-3-oxo-pentadecanoyl-ACP + acyl carrier protein + CO2 | cytosol | 2.3.1.41 | (CCO1_RS01825 or CCO1_RS02610) and CCO1_RS01210 | -
3OAR14M15: 14-methyl-3-oxo-pentadecanoyl-ACPNADP+ oxidoreductase | 14-methyl-3-oxo-pentadecanoyl-ACP + H+ + NADPH <-> 14-methyl-3-hydroxy-pentadecanoyl-ACP + NADP+ | cytosol | 1.1.1.100 | CCO1_RS07345 or CCO1_RS01230 | -
EAR14M15x: 14-methyl-trans-pentadec-2-enoyl-ACPNAD+ oxidoreductase (A-specific) | 14-methyl-trans-pentadec-2-enoyl-ACP + H+ + NADH -> 14-methyl-pentadecanoyl-ACP + NAD+ | cytosol | 1.3.1.9 | CCO1_RS06910 | -
EAR160x: enoyl-[acyl-carrier-protein] reductase (NADH) (n-C16:0) | H+ + NADH + trans-Hexadec-2-enoyl-[acyl-carrier protein] -> NAD+ + Palmitoyl-ACP (n-C16:0ACP) | cytosol | 1.3.1.9 | CCO1_RS06910 | -
3OAS180: 3-oxoacyl-[acyl-carrier-protein] synthase (n-C18:0) | H+ + Malonyl-[acyl-carrier protein] + Palmitoyl-ACP (n-C16:0ACP) -> 3-Oxooctadecanoyl-[acyl-carrier protein] + acyl carrier protein + CO2 | cytosol | 2.3.1.41 | (CCO1_RS01825 or CCO1_RS02610) and CCO1_RS01210 | -
3OAR180: 3-oxoacyl-[acyl-carrier-protein] reductase (n-C18:0) | 3-Oxooctadecanoyl-[acyl-carrier protein] + H+ + NADPH <-> (R)-3-Hydroxyoctadecanoyl-[acyl-carrier protein] + NADP+ | cytosol | 1.1.1.100 | CCO1_RS01230 or CCO1_RS07345 | -
EAR180x: enoyl-[acyl-carrier-protein] reductase (NADH) (n-C18:0) | H+ + NADH + trans-octadec-2-enoyl-[acyl-carrier protein] -> NAD+ + Octadecanoyl-ACP (n-C18:0ACP) | cytosol | 1.3.1.9 | CCO1_RS06910 | -
EAR4M5x: 4-methyl-trans-pent-2-enoyl-ACPNAD+ oxidoreductase (A-specific) | 4-methyl-trans-pent-2-enoyl-ACP + H+ + NADH -> 4-methyl-pentanoyl-ACP + NAD+ | cytosol | 1.3.1.9 | CCO1_RS06910 | -
3OAS4M5: 4-methyl-pentanoyl-ACPmalonyl-[acyl-carrier-protein] C-acyltransferase (decarboxylating) | 4-methyl-pentanoyl-ACP + H+ + Malonyl-[acyl-carrier protein] -> 6-methyl-3-oxo-heptanoyl-ACP + acyl carrier protein + CO2 | cytosol | 2.3.1.41 | (CCO1_RS01825 or CCO1_RS02610) and CCO1_RS01210 | -
3OAR6M7: 6-methyl-3-oxo-heptanoyl-ACPNADP+ oxidoreductase | 6-methyl-3-oxo-heptanoyl-ACP + H+ + NADPH <-> 6-methyl-3-hydroxy-heptanoyl-ACP + NADP+ | cytosol | 1.1.1.100 | CCO1_RS07345 or CCO1_RS01230 | -
EAR6M7x: 6-methyl-trans-hept-2-enoyl-ACPNAD+ oxidoreductase (A-specific) | 6-methyl-trans-hept-2-enoyl-ACP + H+ + NADH -> 6-methyl-heptanoyl-ACP + NAD+ | cytosol | 1.3.1.9 | CCO1_RS06910 | -
3OAS6M7: 6-methyl-heptanoyl-ACPmalonyl-[acyl-carrier-protein] C-acyltransferase (decarboxylating) | 6-methyl-heptanoyl-ACP + H+ + Malonyl-[acyl-carrier protein] -> 8-methyl-3-oxo-nonanoyl-ACP + acyl carrier protein + CO2 | cytosol | 2.3.1.41 | CCO1_RS01210 and (CCO1_RS01825 or CCO1_RS02610) | -
3OAR8M9: 8-methyl-3-oxo-nonanoyl-ACPNADP+ oxidoreductase | 8-methyl-3-oxo-nonanoyl-ACP + H+ + NADPH <-> 8-methyl-3-hydroxy-nonanoyl-ACP + NADP+ | cytosol | 1.1.1.100 | CCO1_RS01230 or CCO1_RS07345 | -
EAR8M9x: 8-methyl-trans-non-2-enoyl-ACPNAD+ oxidoreductase (A-specific) | 8-methyl-trans-non-2-enoyl-ACP + H+ + NADH -> 8-methyl-nonanoyl-ACP + NAD+ | cytosol | 1.3.1.9 | CCO1_RS06910 | -
3OAS8M9: 8-methyl-nonanoyl-ACPmalonyl-[acyl-carrier-protein] C-acyltransferase (decarboxylating) | 8-methyl-nonanoyl-ACP + H+ + Malonyl-[acyl-carrier protein] -> 10-methyl-3-oxo-undecanoyl-ACP + acyl carrier protein + CO2 | cytosol | 2.3.1.41 | (CCO1_RS02610 or CCO1_RS01825) and CCO1_RS01210 | -
3OAR10M11: 10-methyl-3-oxo-undecanoyl-ACPNADP+ oxidoreductase | 10-methyl-3-oxo-undecanoyl-ACP + H+ + NADPH <-> 10-methyl-3-hydroxy-undecanoyl-ACP + NADP+ | cytosol | 1.1.1.100 | CCO1_RS07345 or CCO1_RS01230 | -
FACOAL140i: Fatty-Acid- Coenzyme A Ligase (Tetradecanoate) | ATP + CoA + tetradecanoate (n-C14:0) -> AMP + Diphosphate + Tetradecanoyl-CoA (n-C14:0CoA) | cytosol | 6.2.1.3 | - | -
HACD1: 3-hydroxyacyl-CoA dehydrogenase (acetoacetyl-CoA) | Acetoacetyl-CoA + H+ + NADH <-> (S)-3-hydroxybutanoyl-CoA(4-) + NAD+ | cytosol | 1.1.1.35 | (WP_002782231.1 and unknown gene) or WP_002782231.1 | -
HACD2: 3-hydroxyacyl-CoA dehydrogenase (3-oxohexanoyl-CoA) | 3-Oxohexanoyl-CoA + H+ + NADH <-> (S)-3-Hydroxyhexanoyl-CoA + NAD+ | cytosol | 1.1.1.35 | (unknown gene and WP_002782231.1) or WP_002782231.1 | -
HACD3: 3-hydroxyacyl-CoA dehydrogenase (3-oxooctanoyl-CoA) | 3-Oxooctanoyl-CoA + H+ + NADH <-> (S)-3-Hydroxyoctanoyl-CoA + NAD+ | cytosol | 1.1.1.35 | (unknown gene and WP_002782231.1) or WP_002782231.1 | -
HACD4: 3-hydroxyacyl-CoA dehydrogenase (3-oxodecanoyl-CoA) | 3-Oxodecanoyl-CoA + H+ + NADH <-> (S)-3-Hydroxydecanoyl-CoA + NAD+ | cytosol | 1.1.1.35 | (WP_002782231.1 and unknown gene) or WP_002782231.1 | -
HACD5: 3-hydroxyacyl-CoA dehydrogenase (3-oxododecanoyl-CoA) | 3-Oxododecanoyl-CoA + H+ + NADH <-> (S)-3-Hydroxydodecanoyl-CoA + NAD+ | cytosol | 1.1.1.35 | (WP_002782231.1 and unknown gene) or WP_002782231.1 | -
HACD6: 3-hydroxyacyl-CoA dehydrogenase (3-oxotetradecanoyl-CoA) | 3-Oxotetradecanoyl-CoA + H+ + NADH <-> (S)-3-Hydroxytetradecanoyl-CoA + NAD+ | cytosol | 1.1.1.35 | (WP_002782231.1 and unknown gene) or WP_002782231.1 | -
HACD7: 3-hydroxyacyl-CoA dehydrogenase (3-oxohexadecanoyl-CoA) | 3-oxopalmitoyl-CoA(4-) + H+ + NADH <-> (S)-3-Hydroxyhexadecanoyl-CoA + NAD+ | cytosol | 1.1.1.35 | (WP_002782231.1 and unknown gene) or WP_002782231.1 | -
HACD9: 3-hydroxyacyl-CoA dehydrogenase (2-Methylacetoacetyl-CoA) | (2S,3S)-3-hydroxy-2-methylbutanoyl-CoA(4-) + NAD+ <-> 2-methylacetoacetyl-CoA(4-) + H+ + NADH | cytosol | 1.1.1.35 | (unknown gene and WP_002782231.1) or WP_002782231.1 | -
HADPCOADH3: 3-hydroxyadipyl-CoA dehydrogenase (NADH) | (3S)-3-Hydroxyadipyl-CoA + NAD+ -> H+ + NADH + 3-Oxoadipyl-CoA | cytosol | 1.1.1.35 | (WP_002782231.1 and unknown gene) or WP_002782231.1 | -
KAS14: beta-ketoacyl-ACP synthase | Acetyl-ACP + H+ + Malonyl-[acyl-carrier protein] -> acyl carrier protein + Acetoacetyl-ACP + CO2 | cytosol | 2.3.1.41 | CCO1_RS01210 and (CCO1_RS02610 or CCO1_RS01825) | -
3OAR40: 3-oxoacyl-[acyl-carrier-protein] reductase (n-C4:0) | Acetoacetyl-ACP + H+ + NADPH <-> (3R)-3-Hydroxyacyl-[acyl-carrier protein] + NADP+ | cytosol | 1.1.1.100 | (CCO1_RS07345 or CCO1_RS01230) or WP_002782188.1 | -
3HAD40: 3-hydroxyacyl-[acyl-carrier-protein] dehydratase (n-C4:0) | (3R)-3-Hydroxyacyl-[acyl-carrier protein] -> But-2-enoyl-[acyl-carrier protein] + H2O | cytosol | 4.2.1.59 | - | -
EAR40x: enoyl-[acyl-carrier-protein] reductase (NADH) (n-C4:0) | But-2-enoyl-[acyl-carrier protein] + H+ + NADH -> Butyryl-ACP (n-C4:0ACP) + NAD+ | cytosol | 1.3.1.9 | CCO1_RS06910 | -
3OAS60: 3-oxoacyl-[acyl-carrier-protein] synthase (n-C6:0) | Butyryl-ACP (n-C4:0ACP) + H+ + Malonyl-[acyl-carrier protein] -> 3-Oxohexanoyl-[acyl-carrier protein] + acyl carrier protein + CO2 | cytosol | 2.3.1.41 | CCO1_RS01210 and (CCO1_RS02610 or CCO1_RS01825) | -
3OAR60: 3-oxoacyl-[acyl-carrier-protein] reductase (n-C6:0) | 3-Oxohexanoyl-[acyl-carrier protein] + H+ + NADPH <-> (R)-3-Hydroxyhexanoyl-[acyl-carrier protein] + NADP+ | cytosol | 1.1.1.100 | (CCO1_RS07345 or CCO1_RS01230) or WP_002782188.1 | -
3HAD60: 3-hydroxyacyl-[acyl-carrier-protein] dehydratase (n-C6:0) | (R)-3-Hydroxyhexanoyl-[acyl-carrier protein] -> H2O + trans-Hex-2-enoyl-[acyl-carrier protein] | cytosol | 4.2.1.59 | - | -
EAR60x: enoyl-[acyl-carrier-protein] reductase (NADH) (n-C6:0) | H+ + NADH + trans-Hex-2-enoyl-[acyl-carrier protein] -> Hexanoyl-ACP (n-C6:0ACP) + NAD+ | cytosol | 1.3.1.9 | CCO1_RS06910 | -
3OAS80: 3-oxoacyl-[acyl-carrier-protein] synthase (n-C8:0) | H+ + Hexanoyl-ACP (n-C6:0ACP) + Malonyl-[acyl-carrier protein] -> 3-Oxooctanoyl-[acyl-carrier protein] + acyl carrier protein + CO2 | cytosol | 2.3.1.41 | CCO1_RS01210 and (CCO1_RS02610 or CCO1_RS01825) | -
3OAR80: 3-oxoacyl-[acyl-carrier-protein] reductase (n-C8:0) | 3-Oxooctanoyl-[acyl-carrier protein] + H+ + NADPH <-> (R)-3-Hydroxyoctanoyl-[acyl-carrier protein] + NADP+ | cytosol | 1.1.1.100 | (CCO1_RS01230 or CCO1_RS07345) or WP_002782188.1 | -
3HAD80: 3-hydroxyacyl-[acyl-carrier-protein] dehydratase (n-C8:0) | (R)-3-Hydroxyoctanoyl-[acyl-carrier protein] -> H2O + trans-Oct-2-enoyl-[acyl-carrier protein] | cytosol | 4.2.1.59 | - | -
EAR80x: enoyl-[acyl-carrier-protein] reductase (NADH) (n-C8:0) | H+ + NADH + trans-Oct-2-enoyl-[acyl-carrier protein] -> NAD+ + Octanoyl-ACP (n-C8:0ACP) | cytosol | 1.3.1.9 | CCO1_RS06910 | -
3OAS100: 3-oxoacyl-[acyl-carrier-protein] synthase (n-C10:0) | H+ + Malonyl-[acyl-carrier protein] + Octanoyl-ACP (n-C8:0ACP) -> 3-Oxodecanoyl-[acyl-carrier protein] + acyl carrier protein + CO2 | cytosol | 2.3.1.41 | (CCO1_RS01825 or CCO1_RS02610) and CCO1_RS01210 | -
3OAR100: 3-oxoacyl-[acyl-carrier-protein] reductase (n-C10:0) | 3-Oxodecanoyl-[acyl-carrier protein] + H+ + NADPH <-> (R)-3-Hydroxydecanoyl-[acyl-carrier protein] + NADP+ | cytosol | 1.1.1.100 | (CCO1_RS07345 or CCO1_RS01230) or WP_002782188.1 | -
3HAD100: 3-hydroxyacyl-[acyl-carrier-protein] dehydratase (n-C10:0) | (R)-3-Hydroxydecanoyl-[acyl-carrier protein] -> H2O + trans-Dec-2-enoyl-[acyl-carrier protein] | cytosol | 4.2.1.59 | - | -
EAR100x: enoyl-[acyl-carrier-protein] reductase (NADH) (n-C10:0) | H+ + NADH + trans-Dec-2-enoyl-[acyl-carrier protein] -> Decanoyl-ACP (n-C10:0ACP) + NAD+ | cytosol | 1.3.1.9 | CCO1_RS06910 | -
3OAS120: 3-oxoacyl-[acyl-carrier-protein] synthase (n-C12:0) | Decanoyl-ACP (n-C10:0ACP) + H+ + Malonyl-[acyl-carrier protein] -> 3-Oxododecanoyl-[acyl-carrier protein] + acyl carrier protein + CO2 | cytosol | 2.3.1.41 | CCO1_RS01210 and (CCO1_RS02610 or CCO1_RS01825) | -
3OAR120: 3-oxoacyl-[acyl-carrier-protein] reductase (n-C12:0) | 3-Oxododecanoyl-[acyl-carrier protein] + H+ + NADPH <-> (R)-3-Hydroxydodecanoyl-[acyl-carrier protein] + NADP+ | cytosol | 1.1.1.100 | (CCO1_RS07345 or CCO1_RS01230) or WP_002782188.1 | -
3HAD120: 3-hydroxyacyl-[acyl-carrier-protein] dehydratase (n-C12:0) | (R)-3-Hydroxydodecanoyl-[acyl-carrier protein] -> H2O + trans-Dodec-2-enoyl-[acyl-carrier protein] | cytosol | 4.2.1.59 | - | -
EAR120x: enoyl-[acyl-carrier-protein] reductase (NADH) (n-C12:0) | H+ + NADH + trans-Dodec-2-enoyl-[acyl-carrier protein] -> Dodecanoyl-ACP (n-C12:0ACP) + NAD+ | cytosol | 1.3.1.9 | CCO1_RS06910 | -
C180SN: Fatty acid biosynthesis (n-C18:0) | Acetoacetyl-ACP + 23 H+ + 7 Malonyl-[acyl-carrier protein] + 16 NADPH -> 7 acyl carrier protein + 7 CO2 + 8 H2O + 16 NADP+ + Octadecanoyl-ACP (n-C18:0ACP) | cytosol | - | - | -
r1314: Fatty Acid Synthase Polyunsaturated Fatty Acid Biosynthesis | 3-Oxostearoyl-ACP + H+ + NADPH -> 3-Hydroxystearoyl-ACP + NADP+ | cytosol | 2.3.1.85 | WP_002782188.1 | -

Genes: CCO1_RS07345, CCO1_RS01230, WP_002782188.1, CCO1_RS01825, CCO1_RS02610, CCO1_RS01210, CCO1_RS06910, WP_002782231.1